Glyoxylate Metabolism in Achromobacter xylosoxidans
Subsystem of Achromobacter xylosoxidans GCA_034424885.1 (cristalzucsd/Achromobacter_xylosoxidans), a genome-scale metabolic model of Achromobacter xylosoxidans. It holds 5 reactions and 5 genes.
The model file names no subsystems; reactions are grouped by the subsystem or pathway that their identifiers have in BiGG, VMH, KEGG or MetaCyc, so a group may be only a fragment of its pathway.

reaction | equation | compartment | EC | gene rule | PMID
Dehydroglycine Hydratase | H+ + Dehydroglycine + H2O -> Glyoxylate + Ammonium | cytoplasm | - | G_MDZ5685969__46__1 [MDZ5685969.1] | -
Glycolate dehydrogenase (NAD) | H+ + Glyoxylate + Nicotinamide adenine dinucleotide - reduced -> Glycolate + Nicotinamide adenine dinucleotide | cytoplasm | 1.1.1.79, 1.1.1.26, 1.1.1.29 | G_MDZ5685583__46__1 [MDZ5685583.1] or G_MDZ5685955__46__1 [MDZ5685955.1] | -
Glycolate dehydrogenase (NADP) | H+ + Glyoxylate + Nicotinamide adenine dinucleotide phosphate - reduced -> Glycolate + Nicotinamide adenine dinucleotide phosphate | cytoplasm | 1.1.1.79 | G_MDZ5685583__46__1 [MDZ5685583.1] or G_MDZ5685955__46__1 [MDZ5685955.1] | -
Glyoxalate carboligase | H+ + 2 Glyoxylate -> 2-Hydroxy-3-oxopropanoate + CO2 | cytoplasm | 4.1.1.47 | G_MDZ5686281__46__1 [MDZ5686281.1] | -
Glycerate kinase | ATP + (R)-Glycerate -> H+ + 3-Phospho-D-glycerate + ADP | cytoplasm | 2.7.1.31 | G_MDZ5684334__46__1 [MDZ5684334.1] | -

Genes: G_MDZ5685583__46__1, G_MDZ5685955__46__1, G_MDZ5685969__46__1, G_MDZ5686281__46__1, G_MDZ5684334__46__1